SRR9206222.asm1 (Gibbons-Lab/2021_microbiome_course_data): Murein Biosynthesis
Organism: an organism or community that the file does not name
16 reactions and 9 genes.
The model file names no subsystems; reactions are grouped by the subsystem or pathway that their identifiers have in BiGG, VMH, KEGG or MetaCyc, so a group may be only a fragment of its pathway.

1. N-Acetylneuraminate pyruvate-lyase (ACNPLYS), EC 2.5.1.56
   N-Acetyl-D-mannosamine + H2O + Phosphoenolpyruvate <=> N-Acetylneuraminate + Phosphate  (cytosol)
   Rhea 19273, 19274; KEGG R01804; MetaNetX MNXR95297

2. Murein polymerizing transglycosylase (MPTG)
   2 Undecaprenyl-diphospho-N-acetylmuramoyl-(N-acetylglucosamine)-L-ala-D-glu-meso-2,6-diaminopimeloyl-D-ala-D-ala [cytosol] => 2 H+ [cytosol] + Two linked disacharide pentapeptide murein units (uncrosslinked, middle of chain) [periplasm] + 2 Undecaprenyl diphosphate [cytosol]
   Genes: k141_54_51 or k141_68_184 or k141_91_536 or (k141_54_51 and k141_91_536) or (k141_60_98 and k141_91_536) or (k141_68_184 and k141_91_536)
   MetaNetX MNXR143249

3. Murein crosslinking transpeptidase 1A:(A2pm->D-ala) (periplasm) (MCTP1App)
   Two linked disacharide pentapeptide murein units (uncrosslinked, middle of chain) => D-Alanine + Two disacharide linked murein units, pentapeptide crosslinked tetrapeptide (A2pm->D-ala) (middle of chain)  (periplasm)
   Genes: k141_68_184 or k141_83_192 or k141_91_540 or (k141_68_184 and k141_91_540)
   MetaNetX MNXR101426

4. Murein D,D-carboxypeptidase (murein5px4p) (periplasm) (MDDCP1pp), EC 3.4.16.4
   H2O + Two disacharide linked murein units, pentapeptide crosslinked tetrapeptide (A2pm->D-ala) (middle of chain) => D-Alanine + Two disacharide linked murein units, tetrapeptide corsslinked tetrapeptide (A2pm->D-ala) (middle of chain)  (periplasm)
   Genes: k141_91_288
   MetaNetX MNXR143206

5. Murein L,D-carboxypeptidase (murein5px4p) (periplasm) (MLDCP1App), EC 3.4.17.13
   H2O + Two disacharide linked murein units, pentapeptide crosslinked tetrapeptide (A2pm->D-ala) (middle of chain) => D-Alanyl-D-alanine + Two disacharide linked murein units, tripeptide crosslinked tetrapeptide (A2pm->D-ala) (middle of chain)  (periplasm)
   Genes: k141_87_91
   MetaNetX MNXR143237

6. Murein crosslinking transpeptidase 1B:(A2pm->A2pm) (periplasm) (MCTP1Bpp)
   Two linked disacharide pentapeptide murein units (uncrosslinked, middle of chain) => D-Alanyl-D-alanine + Two disacharide linked murein units, pentapeptide corsslinked tripeptide (A2pm->A2pm) (middle of chain)  (periplasm)
   Genes: k141_68_184 or k141_83_192 or k141_87_91
   MetaNetX MNXR143204

7. Murein L,D-carboxypeptidase (murein5px3p) (periplasm) (MLDCP3App), EC 3.4.17.13
   H2O + Two disacharide linked murein units, pentapeptide corsslinked tripeptide (A2pm->A2pm) (middle of chain) => D-Alanyl-D-alanine + Two disacharide linked murein units, tripeptide crosslinked tripeptide (A2pm->A2pm) (middle of chain)  (periplasm)
   Genes: k141_87_91
   MetaNetX MNXR143241

8. Murein D,D-carboxypeptidase (murein5p5p) (periplasm) (MDDCP3pp), EC 3.4.16.4
   H2O + Two linked disacharide pentapeptide murein units (uncrosslinked, middle of chain) => D-Alanine + Two linked disacharide pentapeptide and tetrapeptide murein units (uncrosslinked, middle of chain)  (periplasm)
   Genes: k141_91_288
   MetaNetX MNXR101431

9. Murein D,D-carboxypeptidase (murein5p4p) (periplasm) (MDDCP4pp), EC 3.4.16.4
   H2O + Two linked disacharide pentapeptide and tetrapeptide murein units (uncrosslinked, middle of chain) => D-Alanine + Two linked disacharide tetrapeptide murein units (uncrosslinked, middle of chain)  (periplasm)
   Genes: k141_91_288
   MetaNetX MNXR143208

10. Murein L,D-carboxypeptidase (murein4p4p) (periplasm) (MLDCP1Bpp), EC 3.4.17.13
   H2O + Two linked disacharide tetrapeptide murein units (uncrosslinked, middle of chain) => D-Alanine + Two linked disacharide tetrapeptide and tripeptide murein units (uncrosslinked, middle of chain)  (periplasm)
   Genes: k141_87_91
   MetaNetX MNXR143238

11. Murein L,D-carboxypeptidase (murein4p3p) (periplasm) (MLDCP2Bpp), EC 3.4.17.13
   H2O + Two linked disacharide tetrapeptide and tripeptide murein units (uncrosslinked, middle of chain) => D-Alanine + Two linked disacharide tripeptide murein units (uncrosslinked, middle of chain)  (periplasm)
   Genes: k141_87_91
   MetaNetX MNXR143240

12. Murein L,D-carboxypeptidase (murein5p5p) (periplasm) (MLDCP2App), EC 3.4.17.13
   H2O + Two linked disacharide pentapeptide murein units (uncrosslinked, middle of chain) => D-Alanyl-D-alanine + Two linked disacharide pentapeptide and tripeptide murein units (uncrosslinked, middle of chain)  (periplasm)
   Genes: k141_87_91
   MetaNetX MNXR143239

13. Murein D,D-carboxypeptidase (murein5p3p) (periplasm) (MDDCP5pp), EC 3.4.16.4
   H2O + Two linked disacharide pentapeptide and tripeptide murein units (uncrosslinked, middle of chain) => D-Alanine + Two linked disacharide tetrapeptide and tripeptide murein units (uncrosslinked, middle of chain)  (periplasm)
   Genes: k141_91_288
   MetaNetX MNXR143209

14. Murein polymerizing transglycosylase 2 (three linked units) (MPTG2)
   Two linked disacharide pentapeptide murein units (uncrosslinked, middle of chain) [periplasm] + Undecaprenyl-diphospho-N-acetylmuramoyl-(N-acetylglucosamine)-L-ala-D-glu-meso-2,6-diaminopimeloyl-D-ala-D-ala [cytosol] => H+ [cytosol] + Three linked disacharide pentapeptide murein units (uncrosslinked, middle of chain) [periplasm] + Undecaprenyl diphosphate [cytosol]
   Genes: k141_54_51 or k141_59_10 or k141_68_184 or k141_91_536 or (k141_54_51 and k141_91_536) or (k141_60_98 and k141_91_536) or (k141_68_184 and k141_91_536)
   MetaNetX MNXR143250

15. Murein crosslinking transpeptidase 1A:(A2pm->D-ala) (periplasm) (MCTP2App)
   Three linked disacharide pentapeptide murein units (uncrosslinked, middle of chain) => 2 D-Alanine + Three disacharide linked murein units (pentapeptide crosslinked tetrapeptide (A2pm->D-ala) tetrapeptide corsslinked tetrapeptide (A2pm->D-ala)) (middle of chain)  (periplasm)
   Genes: k141_68_184 or k141_83_192 or k141_91_540 or (k141_68_184 and k141_91_540)
   MetaNetX MNXR143205

16. Murein D,D-carboxypeptidase (murein5px4px4p) (periplasm) (MDDCP2pp), EC 3.4.16.4
   H2O + Three disacharide linked murein units (pentapeptide crosslinked tetrapeptide (A2pm->D-ala) tetrapeptide corsslinked tetrapeptide (A2pm->D-ala)) (middle of chain) => D-Alanine + Three disacharide linked murein units (tetrapeptide crosslinked tetrapeptide (A2pm->D-ala) & tetrapeptide corsslinked tetrapeptide (A2pm->D-ala)) (middle of chain)  (periplasm)
   Genes: k141_91_288
   MetaNetX MNXR143207